Path2Models BMID000000142487: beta-Alanine metabolism
Organism: Escherichia coli (strain ATCC 55124 / KO11)
11 reactions and 19 genes.
The model assigns no subsystems; reactions are grouped by the KEGG pathway of their KEGG reaction, so a group may be only a fragment of its pathway. Arrows are two-way because the pipeline did not curate directions.

reaction | equation | compartment | EC | gene rule | PMID
MNXR337_i: 4-aminobutanal:NAD+ 1-oxidoreductase | H2O + 4-ammoniobutanal + NAD(+) <-> 2 H(+) + NADH(2-) + 4-aminobutanoate | intracellular | 1.2.1.-, 1.2.1.19, 1.2.1.3 | KO11_15460 or MetaCyc_GI1Q_2419_MONOMER | -
MNXR4895_i: S-adenosylmethioninamine:spermidine 3-aminopropyltransferase | H(+) + 5'-S-methyl-5'-thioadenosine + spermine(4+) <-> spermidine(3+) + S-adenosylmethioninaminium | intracellular | 2.5.1.16, 2.5.1.22 | KO11_00580 | -
MNXR4458_i: 3-Hydroxypropionyl-CoA hydro-lyase | H2O + acryloyl-CoA(4-) <-> 3-hydroxypropanoyl-CoA(4-) | intracellular | 4.2.1.116, 4.2.1.17 | KO11_04240 or KO11_10995 or KO11_15225 | -
MNXR32735_i: beta-alanine:2-oxoglutarate aminotransferase | 3-oxopropanoate + L-glutamate <-> beta-alanine zwitterion + 2-oxoglutarate | intracellular | 2.6.1.19, 2.6.1.55 | KO11_09695 or KO11_16300 or MetaCyc_GI1Q_1130_MONOMER or MetaCyc_GI1Q_2594_MONOMER | -
MNXR4088_i: (R)-Pantoate:beta-alanine ligase (AMP-forming) | H(+) + diphosphate(3-) + AMP + (R)-pantothenate <-> beta-alanine zwitterion + ATP + (R)-pantoate | intracellular | 6.3.2.1 | KO11_00640 or MetaCyc_GI1Q_3858_MONOMER | -
MNXR855_i: L-aspartate 1-carboxy-lyase (beta-alanine-forming) | H(+) + L-aspartate(1-) <-> CO(2) + beta-alanine zwitterion | intracellular | 4.1.1.11, 4.1.1.15 | KO11_05180 or KO11_00630 or MetaCyc_GI1Q_3860_MONOMER | -
MNXR738_i: L-Alanine:3-oxopropanoate aminotransferase | 3-oxopropanoate + L-alanine zwitterion <-> beta-alanine zwitterion + pyruvate | intracellular | 2.6.1.18 | KO11_09695 or KO11_16300 | -
MNXR5290_i: N-Carbamoyl-beta-alanine amidohydrolase | 2 H(+) + H2O + N-carbamoyl-beta-alaninate <-> CO(2) + beta-alanine zwitterion + NH4(+) | intracellular | 3.5.1.6 | - | -
MNXR17_i: primary-amine oxidase | H2O + propane-1,3-diamine + dioxygen <-> NH4(+) + hydrogen peroxide + 3-ammoniopropanal | intracellular | 1.4.3.21, 1.4.3.22, 1.4.3.6 | KO11_15190 | -
MNXR1810_i: 5,6-Dihydrouracil:NADP+ oxidoreductase | H(+) + uracil + NADPH <-> NADP(+) + 5,6-dihydrouracil | intracellular | 1.3.1.1, 1.3.1.2 | MetaCyc_GI1Q_1641_MONOMER | -
MNXR1580_i: 5,6-Dihydrouracil amidohydrolase | H2O + 5,6-dihydrouracil <-> H(+) + N-carbamoyl-beta-alaninate | intracellular | 3.5.2.2 | KO11_08400 or MetaCyc_GI1Q_874_MONOMER | -